Pyrimidine synthesis in Streptococcus pneumoniae GA41688
Subsystem of AGORA2 Streptococcus pneumoniae GA41688, a genome-scale metabolic model of Streptococcus pneumoniae GA41688, version 2.01. It holds 22 reactions and 15 genes.

reaction | equation | compartment | EC | gene rule | PMID
CBPS: Carbamoyl-Phosphate Synthase (Glutamine-Hydrolysing) | 2 ATP + L-glutamine + H2O + Bicarbonate -> 2 ADP + Carbamoyl phosphate + L-glutamate + 2 H+ + phosphate | cytosol | 6.3.5.5 | 760815.3.1267_1.peg or 760815.3.1268_4.peg | -
ASPCT: aspartate carbamoyltransferase | L-aspartate + Carbamoyl phosphate -> N-Carbamoyl-L-aspartate + H+ + phosphate | cytosol | 2.1.3.2 | 760815.3.1269_5.peg | -
DHORTS: Dihydroorotase | (S)-dihydroorotate + H2O <-> N-Carbamoyl-L-aspartate + H+ | cytosol | 3.5.2.3 | 760815.3.1158_6.peg | -
CTPS2: CTP Synthase (Glutamine) | ATP + L-glutamine + H2O + UTP -> ADP + CTP + L-glutamate + 2 H+ + phosphate | cytosol | 6.3.4.2 | 760815.3.458_19.peg | -
DHORDfum: Fumarate dependent DHORD | (S)-dihydroorotate + Fumarate -> Orotate + Succinate | cytosol | 1.3.98.1 | 760815.3.715_9.peg | -
OROTPT: Orotidine-5-phosphate pyrophosphate phosphoribosyltransferase | Orotate + 5-Phospho-alpha-D-ribose 1-diphosphate -> Orotidine 5-phosphate + Diphosphate | cytosol | 2.4.2.10 | 760815.3.653_13.peg | -
OMPDC: Orotidine-5-Phosphate Decarboxylase | H+ + Orotidine 5-phosphate -> CO2 + UMP | cytosol | 4.1.1.23 | 760815.3.652_14.peg | -
URIK1: Uridine Kinase (ATP:Uridine) | ATP + Uridine -> ADP + H+ + UMP | cytosol | 2.7.1.213, 2.7.1.48 | SPAR74_RS09170 | -
URIK10: cytidine kinase (dCTP:Cytidine) | Cytidine + dCTP -> CMP + dCDP + H+ | cytosol | 2.7.1.48 | SPAR74_RS09170 | -
URIK11: cytidine kinase (dUTP:Cytidine) | Cytidine + dUTP -> CMP + dUDP + H+ | cytosol | 2.7.1.48 | SPAR74_RS09170 | -
URIK12: cytidine kinase (dATP:Cytidine) | Cytidine + dATP -> CMP + dADP + H+ | cytosol | 2.7.1.48 | SPAR74_RS09170 | -
URIK13: cytidine kinase (dGTP:Cytidine) | Cytidine + dGTP -> CMP + dGDP + H+ | cytosol | 2.7.1.48 | SPAR74_RS09170 | -
URIK14: cytidine kinase (dTTP:Cytidine) | Cytidine + dTTP -> CMP + dTDP + H+ | cytosol | 2.7.1.48 | SPAR74_RS09170 | -
URIK2: uridine kinase (GTP:Uridine) | GTP + Uridine -> GDP + H+ + UMP | cytosol | 2.7.1.48 | SPAR74_RS09170 | -
URIK3: uridine kinase (ITP:Uridine) | ITP(3-) + Uridine -> H+ + IDP(3-) + UMP | cytosol | 2.7.1.48 | SPAR74_RS09170 | -
URIK4: uridine kinase (UTP:Uridine) | Uridine + UTP -> H+ + UDP + UMP | cytosol | 2.7.1.48 | SPAR74_RS09170 | -
URIK5: uridine kinase (dCTP:Uridine) | dCTP + Uridine -> dCDP + H+ + UMP | cytosol | 2.7.1.48 | SPAR74_RS09170 | -
URIK6: uridine kinase (dUTP:Uridine) | dUTP + Uridine -> dUDP + H+ + UMP | cytosol | 2.7.1.48 | SPAR74_RS09170 | -
URIK7: uridine kinase (dATP:Uridine) | dATP + Uridine -> dADP + H+ + UMP | cytosol | 2.7.1.48 | SPAR74_RS09170 | -
URIK8: uridine kinase (dGTP:Uridine) | dGTP + Uridine -> dGDP + H+ + UMP | cytosol | 2.7.1.48 | SPAR74_RS09170 | -
URIK9: uridine kinase (dTTP:Uridine) | dTTP + Uridine -> dTDP + H+ + UMP | cytosol | 2.7.1.48 | SPAR74_RS09170 | -
YUMPS: yUMP synthetase | alpha-D-Ribose 5-phosphate + uracil <-> H2O + Pseudouridine 5-phosphate | cytosol | 4.2.1.70 | (SPAR74_RS10840 and SPAR74_RS09180) or (unknown gene and SPAR74_RS12150 and (SPAR74_RS06490 or SPAR74_RS04730) and unknown genes and SPAR74_RS08140) | -